Pathway: Sulfur cycle - Methanothermobacter sp. CaT2
KEGG pathway metc01320
Organism: Methanothermobacter sp. CaT2 (Prokaryotes > Archaea > Methanobacteriota > Methanothermobacter)
Projected from a reference pathway through KEGG orthologs, so not all of it need apply to this organism.
Class: Pathway map

Reactions:
3'-Phosphoadenylyl sulfate => Sulfite. Thioredoxin + 3'-Phosphoadenylyl sulfate <=> Thioredoxin disulfide + Sulfite + Adenosine 3',5'-bisphosphate (R02021, EC 1.8.4.8). Catalysed by phosphoadenosine phosphosulfate reductase: MTCT_0429.
